iIS312_Epimastigote (SBRG/bigg_models_data): *Fatty Acid Degradation
Organism: an organism or community that the file does not name
15 reactions and 10 genes.

1. 3-hydroxyacyl-CoA dehydrogenase (acetoacetyl-CoA) (HACD1m), EC 1.1.1.35
   Acetoacetyl CoA + H+ + NADH <=> S 3 Hydroxybutyryl CoA + NAD+  (mitochondria)
   Genes: TCDM_04758

2. hexadecanoyl-CoA dehydrogenase (HDCOADm)
   FAD + Palmitoyl CoA n C160CoA => FADH2 + trans Hexadec 2 enoyl CoA  (mitochondria)
   Genes: TCDM_06407 or TCDM_14107

3. tetradecanoyl-CoA dehydrogenase (TDCOADm)
   FAD + Tetradecanoyl CoA n C140CoA => FADH2 + trans Tetradec 2 enoyl CoA  (mitochondria)
   Genes: TCDM_06407 or TCDM_14107

4. dodecanoyl-CoA dehydrogenase (DDCOADm)
   Dodecanoyl CoA n C120CoA + FAD => trans Dodec 2 enoyl CoA + FADH2  (mitochondria)
   Genes: TCDM_06407 or TCDM_14107

5. decanoyl-CoA dehydrogenase (DCCOADm)
   Decanoyl CoA + FAD => trans Dec 2 enoyl CoA + FADH2  (mitochondria)
   Genes: TCDM_06407 or TCDM_14107

6. octanoyl-CoA dehydrogenase (OCCOADm)
   FAD + Octanoyl CoA => FADH2 + trans Oct 2 enoyl CoA  (mitochondria)
   Genes: TCDM_06407 or TCDM_14107

7. hexanoyl-CoA dehydrogenase (HXCOADm)
   FAD + Hexanoyl CoA => FADH2 + trans Hex 2 enoyl CoA  (mitochondria)
   Genes: TCDM_06407 or TCDM_14107

8. butyryl-CoA dehydrogenase (BTCOADm)
   Butanoyl CoA + FAD => trans But 2 enoyl CoA + FADH2  (mitochondria)
   Genes: TCDM_06407 or TCDM_14107

9. fatty-acid--CoA ligase (hexadecanoate) (FACOAL160), EC 6.2.1.3
   ATP C10H12N5O13P3 + CoA + hexadecanoate n C160 <=> AMP C10H12N5O7P + Palmitoyl CoA n C160CoA + Diphosphate  (cytosol)
   Genes: TCDM_06202 or TCDM_06206 or TCDM_06208 or TCDM_06209 or TCDM_07463 or TCDM_07762 or TCDM_11993

10. fatty-acid--CoA ligase (gamla) (FACOAL1)
   ATP C10H12N5O13P3 + CoA + Gamma linolenic acid 183 <=> AMP C10H12N5O7P + gamma Linoyl CoA n C1836 9 12CoA + Diphosphate  (cytosol)
   Genes: TCDM_06202 or TCDM_06206 or TCDM_06208 or TCDM_06209 or TCDM_07463 or TCDM_07762 or TCDM_11993

11. fatty-acid--CoA ligase (alpla) (FACOAL2)
   Alpha linolenic acid 183 + ATP C10H12N5O13P3 + CoA <=> alpha Linoyl CoA n C1839 12 15CoA + AMP C10H12N5O7P + Diphosphate  (cytosol)
   Genes: TCDM_06202 or TCDM_06206 or TCDM_06208 or TCDM_06209 or TCDM_07463 or TCDM_07762 or TCDM_11993

12. fatty-acid--CoA ligase (tetradecanoate) (FACOAL140)
   ATP C10H12N5O13P3 + CoA + tetradecanoate C140 <=> AMP C10H12N5O7P + Diphosphate + Tetradecanoyl CoA n C140CoA  (cytosol)
   Genes: TCDM_06202 or TCDM_06206 or TCDM_06208 or TCDM_06209 or TCDM_07463 or TCDM_07762 or TCDM_11993

13. fatty-acid--CoA ligase (octadecanoate) (FACOAL180), EC 6.2.1.3
   ATP C10H12N5O13P3 + CoA + octadecanoate n C180 <=> AMP C10H12N5O7P + Diphosphate + Stearyl CoA n C180CoA  (cytosol)
   Genes: TCDM_06202 or TCDM_06206 or TCDM_06208 or TCDM_06209 or TCDM_07463 or TCDM_07762 or TCDM_11993

14. fatty-acid--CoA ligase (octadecenoate) (FACOAL181)
   ATP C10H12N5O13P3 + CoA + octadecenoate n C181 <=> AMP C10H12N5O7P + Oleoyl CoA n C1819CoA + Diphosphate  (cytosol)
   Genes: TCDM_06202 or TCDM_06206 or TCDM_06208 or TCDM_06209 or TCDM_07463 or TCDM_07762 or TCDM_11993

15. fatty-acid--CoA ligase (octadecynoate) (FACOAL182)
   ATP C10H12N5O13P3 + CoA + octadecdienoate n C182 <=> AMP C10H12N5O7P + Linoleoyl CoA n C1829 12CoA + Diphosphate  (cytosol)
   Genes: TCDM_06202 or TCDM_06206 or TCDM_06208 or TCDM_06209 or TCDM_07463 or TCDM_07762 or TCDM_11993